De Novo Triacylglycerol Biosynthesis TG(a-21:0/a-25:0/17:0) (SMP0146444)

Organism: Mus musculus
Category: Metabolite Pathway / Metabolic

Reactions among these elements:
1. Dihydroxyacetone phosphate + NADH => Glycerol 3-phosphate + NAD; enzyme: Glycerol-3-phosphate dehydrogenase [NAD(+)], cytoplasmic (Gpd1)
2. Anteisoheneicosanoyl-CoA + Glycerol 3-phosphate => Coenzyme A + LysoPA(a-21:0/0:0); enzyme: Glycerol-3-phosphate acyltransferase (Gpam)
3. LysoPA(a-21:0/0:0) + Anteisopentacosanoyl-CoA => Coenzyme A + PA(a-21:0/a-25:0); enzyme: 1-Acyl-sn-glycerol-3-phosphate acyltransferase (Agpat2)
4. PA(a-21:0/a-25:0) + Water => DG(a-21:0/a-25:0/0:0) + Phosphate; enzyme: Phosphatidate phosphatase (Lpin1)
5. DG(a-21:0/a-25:0/0:0) + Heptadecanoyl-CoA => TG(a-21:0/a-25:0/17:0) + Coenzyme A; enzyme: Diacylglycerol O-acyltransferase

Proteins:
Glycerol-3-phosphate dehydrogenase [NAD(+)], cytoplasmic (Gpd1, P13707)

Metabolites:
Anteisoheneicosanoyl-CoA; Anteisopentacosanoyl-CoA; Coenzyme A; DG(a-21:0/a-25:0/0:0); Dihydroxyacetone phosphate; Glycerol 3-phosphate; Heptadecanoyl-CoA; Hydrogen Ion; LysoPA(a-21:0/0:0); NAD; NADH; PA(a-21:0/a-25:0); Phosphate; TG(a-21:0/a-25:0/17:0); Water

Description:
A triglyceride (TG, triacylglycerol, TAG, or triacylglyceride) is an ester derived from glycerol and three fatty acids. Triglycerides are the main constituents of body fat in humans and other animals, as well as vegetable fat. They are also present in the blood to enable the bidirectional transference of adipose fat and blood glucose from the liver, and are a major component of human skin oils. (Wikipedia) De novo biosynthesis of triglycerides is also known as the phosphatidic acid pathway, and it is mainly associated with the liver and adipose tissue. All membrane-localized enzymes are coloured dark green in the image. First, dihydroxyacetone phosphate (or glycerone phosphate) from glycolysis is used by the cytosolic enzyme glycerol-3-phosphate dehydrogenase [NAD(+)] to synthesize sn-glycerol 3-phosphate. Second, the mitochondrial outer membrane enzyme glycerol-3-phosphate acyltransferase esterifies an acyl-group to the sn-1 position of sn-glycerol 3-phosphate to form 1-acyl-sn-glycerol 3-phosphate (lysophosphatidic acid or LPA). The next three steps are localized to the endoplasmic reticulum membrane. The enzyme 1-acyl-sn-glycerol-3-phosphate acyltransferase converts LPA into phosphatidic acid (1,2-diacyl-sn-glycerol 3-phosphate) by esterifying an acyl-group to the sn-2 position of the glycerol backbone. Next, magnesium-dependent phosphatidate phosphatase catalyzes the conversion of phosphatidic acid into diacylglycerol. Last, the enzyme diacylglycerol O-acyltransferase synthesizes triacylglycerol from diacylglycerol and a fatty acyl-CoA.

References:
PMID 3027100, PMID 3755721, PMID 3015943, PMID 1721057, PMID 16682971, PMID 16141072, PMID 9299423, PMID 14656967, PMID 15367102, PMID 11792863, PMID 11138012, PMID 9789033